Pathway: Metabolic pathways - Arthrobacter sp. TES (part 3 of 3)
KEGG pathway artt01100
Organism: Arthrobacter sp. TES (Prokaryotes > Bacteria > Actinomycetota > Arthrobacter)
Genes are placed on KEGG's reference pathway by orthology. The organism may not use every step.
Only part of this genome's gene assignments is listed here.

Further reactions:
- L-Threonine <=> L-2-Amino-3-oxobutanoic acid. L-Threonine + NAD+ <=> L-2-Amino-3-oxobutanoic acid + NADH + H+ (R01465, EC 1.1.1.103). Catalysed by threonine 3-dehydrogenase: tdh (IG195_01535).
- Ammonia <=> Carbamoyl phosphate. ATP + Ammonia + HCO3- <=> ADP + Carbamoyl phosphate + H2O (R00150, EC 2.7.2.2). Catalysed by carbamate kinase: arcC (IG195_21300).
- Acetate <=> Acetyl adenylate. ATP + Acetate <=> Diphosphate + Acetyl adenylate (R00316, EC 6.2.1.1). Catalysed by acetyl-CoA synthetase: IG195_05540.
- Acetyl adenylate <=> Acetyl-CoA. Acetyl adenylate + CoA <=> AMP + Acetyl-CoA (R00236, EC 6.2.1.1). Catalysed by acetyl-CoA synthetase: IG195_05540.
- Acetaldehyde <=> Acetate. Acetaldehyde + NADP+ + H2O <=> Acetate + NADPH + H+ (R00711, EC 1.2.1.-). Catalysed by aldehyde dehydrogenase: IG195_21255.
- Pyruvate <=> Acetyl-CoA. Pyruvate + CoA + NAD+ <=> Acetyl-CoA + CO2 + NADH + H+ (R00209, EC 1.2.1.104). Catalysed by pyruvate dehydrogenase E1 component subunit alpha: pdhA (IG195_18550); pyruvate dehydrogenase E1 component: IG195_18300; dihydrolipoyl dehydrogenase: lpdA; pyruvate dehydrogenase E2 component (dihydrolipoyllysine-residue acetyltransferase): sucB (IG195_00115).
- L-Cysteate <=> 3-Sulfopyruvate. L-Cysteate + 2-Oxoglutarate <=> 3-Sulfopyruvate + L-Glutamate (R02433, EC 2.6.1.1). Catalysed by aspartate aminotransferase: IG195_13195.
- Pyruvate <=> Mercaptopyruvate. Mercaptopyruvate + Thioredoxin <=> Hydrogen sulfide + Pyruvate + Thioredoxin disulfide (R03105, EC 2.8.1.2). Catalysed by thiosulfate/3-mercaptopyruvate sulfurtransferase: IG195_14910.
- 3-Sulfinylpyruvate <=> 3-Sulfino-L-alanine. 3-Sulfino-L-alanine + 2-Oxoglutarate <=> 3-Sulfinylpyruvate + L-Glutamate (R02619, EC 2.6.1.1). Catalysed by aspartate aminotransferase: IG195_13195.
- Mercaptopyruvate <=> L-Cysteine. L-Cysteine + 2-Oxoglutarate <=> Mercaptopyruvate + Glutamate (R00896, EC 2.6.1.1). Catalysed by aspartate aminotransferase: IG195_13195.
- Phosphoenolpyruvate <=> Pyruvate. Nucleoside triphosphate + Pyruvate <=> NDP + Phosphoenolpyruvate (R02320, EC 2.7.1.40). Catalysed by pyruvate kinase: pyk.
- Oxaloacetate <=> L-Aspartate. L-Aspartate + H2O + Oxygen <=> Oxaloacetate + Ammonia + Hydrogen peroxide (R00357, EC 1.4.3.16). Catalysed by L-aspartate oxidase: nadB.
- 2-Oxoglutarate <=> Succinyl-CoA. 2-Oxoglutarate + CoA + NAD+ <=> Succinyl-CoA + CO2 + NADH + H+ (R08549, EC 1.2.1.105). Catalysed by dihydrolipoyl dehydrogenase: lpdA.
- D-Glutamate <=> D-Glutamine. D-Glutamine + H2O <=> D-Glutamate + Ammonia (R01579, EC 3.5.1.2). Catalysed by phosphoribosylformylglycinamidine synthase subunit PurQ / glutaminase: purQ.
- (S)-3-Hydroxyisobutyrate <=> (S)-Methylmalonate semialdehyde. (S)-3-Hydroxyisobutyrate + NAD+ <=> (S)-Methylmalonate semialdehyde + NADH + H+ (R05066, EC 1.1.1.31). Catalysed by 3-hydroxyisobutyrate dehydrogenase: mmsB (IG195_05570).
- (S)-Methylmalonate semialdehyde <=> L-3-Aminoisobutanoate. L-3-Aminoisobutanoate + 2-Oxoglutarate <=> (S)-Methylmalonate semialdehyde + L-Glutamate (R04188, EC 2.6.1.22). Catalysed by 4-aminobutyrate aminotransferase / (S)-3-amino-2-methylpropionate transaminase / 5-aminovalerate transaminase: gabT.
- 2-Methylpropanoyl-CoA <=> [Dihydrolipoyllysine-residue (2-methylpropanoyl)transferase] S-(2-methylpropanoyl)dihydrolipoyllysine. 2-Methylpropanoyl-CoA + Enzyme N6-(dihydrolipoyl)lysine <=> CoA + [Dihydrolipoyllysine-residue (2-methylpropanoyl)transferase] S-(2-methylpropanoyl)dihydrolipoyllysine (R02662, EC 2.3.1.168). Catalysed by 2-oxoisovalerate dehydrogenase E2 component (dihydrolipoyl transacylase): IG195_12495.
- Maleylpyruvate <=> 3-Fumarylpyruvate (R03868, EC 5.2.1.4). Catalysed by maleylpyruvate isomerase: IG195_06285.
- Mandelonitrile <=> Prunasin. Prunasin + H2O <=> Mandelonitrile + D-Glucose (R02558, EC 3.2.1.21). Catalysed by beta-glucosidase: IG195_05055.
- Prunasin <=> Amygdalin. Prunasin + D-Glucose <=> Amygdalin + H2O (R02985, EC 3.2.1.21). Catalysed by beta-glucosidase: IG195_05055.
- Quercetin <=> Isoquercitrin. Isoquercitrin + H2O <=> Quercetin + beta-D-Glucose (R13065, EC 3.2.1.21). Catalysed by beta-glucosidase: IG195_05055.
- Itaconate <=> Itaconyl-CoA. ATP + Itaconate + CoA <=> ADP + Orthophosphate + Itaconyl-CoA (R02404, EC 6.2.1.5). Catalysed by succinyl-CoA synthetase alpha subunit: sucD; succinyl-CoA synthetase beta subunit: sucC.
- 2-Deoxy-5-keto-D-gluconic acid 6-phosphate <=> 2-Deoxy-5-keto-D-gluconic acid. 2-Deoxy-5-keto-D-gluconic acid + ATP <=> 2-Deoxy-5-keto-D-gluconic acid 6-phosphate + ADP (R05661, EC 2.7.1.92). Catalysed by 5-dehydro-2-deoxygluconokinase: iolC (IG195_03330).
- D-Ribulose 5-phosphate <=> D-Ribulose. ATP + D-Ribulose <=> ADP + D-Ribulose 5-phosphate (R01526, EC 2.7.1.16). Catalysed by L-ribulokinase: araB (IG195_10170).
- GDP <=> GTP. GTP + Pyruvate <=> GDP + Phosphoenolpyruvate (R00430, EC 2.7.1.40). Catalysed by pyruvate kinase: pyk.
- Guanine <=> GMP. GMP + Diphosphate <=> Guanine + 5-Phospho-alpha-D-ribose 1-diphosphate (R01229, EC 2.4.2.8). Catalysed by hypoxanthine phosphoribosyltransferase: hpt (IG195_07250).
- Xanthine <=> Xanthosine 5'-phosphate. Xanthosine 5'-phosphate + Diphosphate <=> Xanthine + 5-Phospho-alpha-D-ribose 1-diphosphate (R02142, EC 2.4.2.8). Catalysed by hypoxanthine phosphoribosyltransferase: hpt.
- Xanthosine 5'-phosphate <=> Xanthosine. Xanthosine 5'-phosphate + H2O <=> Xanthosine + Orthophosphate (R02719, EC 3.1.3.5). Catalysed by 5'-nucleotidase: IG195_05400.
- dGTP <=> dGMP. dGTP + H2O <=> dGMP + Diphosphate (R01855, EC 3.6.1.-). Catalysed by XTP/dITP diphosphohydrolase: rdgB (IG195_15205).
- dGTP <=> Deoxyguanosine. dGTP + H2O <=> Deoxyguanosine + Triphosphate (R01856, EC 3.1.5.1). Catalysed by dGTPase: IG195_01420.
- Deoxyguanosine <=> dGMP. dGMP + H2O <=> Deoxyguanosine + Orthophosphate (R01968, EC 3.1.3.5). Catalysed by 5'-nucleotidase: IG195_05400.
- Tetrahydrofolate <=> 10-Formyltetrahydrofolate. 10-Formyltetrahydrofolate + H2O <=> Formate + Tetrahydrofolate (R00944, EC 3.5.1.10). Catalysed by formyltetrahydrofolate deformylase: purU (IG195_02520), purU (IG195_05675), purU (IG195_09640), purU (IG195_19555).
- Tetrahydrofolate <=> 5,10-Methenyltetrahydrofolate. 5'-Phosphoribosylglycinamide + 5,10-Methenyltetrahydrofolate + H2O <=> 5'-Phosphoribosyl-N-formylglycinamide + Tetrahydrofolate (R04326, EC 2.1.2.2). Catalysed by phosphoribosylglycinamide formyltransferase 1: IG195_02650.
- Thiosulfate <=> Sulfite. Thiosulfate + Cyanide ion <=> Sulfite + Thiocyanate (R01931, EC 2.8.1.1). Catalysed by thiosulfate/3-mercaptopyruvate sulfurtransferase: IG195_14910.
- dATP <=> dADP. dATP + Pyruvate <=> dADP + Phosphoenolpyruvate (R01138, EC 2.7.1.40). Catalysed by pyruvate kinase: pyk.
- dAMP <=> Deoxyadenosine. dAMP + H2O <=> Deoxyadenosine + Orthophosphate (R02088, EC 3.1.3.5). Catalysed by 5'-nucleotidase: IG195_05400.
- IMP <=> Hypoxanthine. IMP + Diphosphate <=> Hypoxanthine + 5-Phospho-alpha-D-ribose 1-diphosphate (R01132, EC 2.4.2.8). Catalysed by hypoxanthine phosphoribosyltransferase: hpt.
- Dimethylallyl diphosphate <=> tRNA containing 6-isopentenyladenosine. Dimethylallyl diphosphate + tRNA adenine <=> Diphosphate + tRNA containing 6-isopentenyladenosine (R01122, EC 2.5.1.75). Catalysed by tRNA dimethylallyltransferase: miaA (IG195_00900).
- 3-Methyl-2-oxobutanoic acid <=> L-Valine. L-Valine + Pyruvate <=> 3-Methyl-2-oxobutanoic acid + L-Alanine (R01215, EC 2.6.1.66). Catalysed by alanine-synthesizing transaminase: IG195_10565, IG195_13920.
- 3-Methyl-2-oxobutanoic acid <=> [Dihydrolipoyllysine-residue (2-methylpropanoyl)transferase] S-(2-methylpropanoyl)dihydrolipoyllysine. 3-Methyl-2-oxobutanoic acid + Enzyme N6-(lipoyl)lysine <=> [Dihydrolipoyllysine-residue (2-methylpropanoyl)transferase] S-(2-methylpropanoyl)dihydrolipoyllysine + CO2 (R01701, EC 1.2.4.4). Catalysed by 2-oxoisovalerate dehydrogenase E1 component subunit alpha: pdhA.
- 2-Oxobutanoate <=> 2-(alpha-Hydroxypropyl)thiamine diphosphate. 2-Oxobutanoate + Thiamin diphosphate <=> 2-(alpha-Hydroxypropyl)thiamine diphosphate + CO2 (R10996, EC 1.2.4.4). Catalysed by 2-oxoisovalerate dehydrogenase E1 component subunit alpha: pdhA.
- 2-(alpha-Hydroxypropyl)thiamine diphosphate <=> Enzyme N6-(S-propyldihydrolipoyl)lysine. 2-(alpha-Hydroxypropyl)thiamine diphosphate + Enzyme N6-(lipoyl)lysine <=> Enzyme N6-(S-propyldihydrolipoyl)lysine + Thiamin diphosphate (R10997, EC 1.2.4.4). Catalysed by 2-oxoisovalerate dehydrogenase E1 component subunit alpha: pdhA.
- (S)-3-Methyl-2-oxopentanoic acid <=> [Dihydrolipoyllysine-residue (2-methylpropanoyl)transferase] S-(2-methylbutanoyl)dihydrolipoyllysine. (S)-3-Methyl-2-oxopentanoic acid + Enzyme N6-(lipoyl)lysine <=> [Dihydrolipoyllysine-residue (2-methylpropanoyl)transferase] S-(2-methylbutanoyl)dihydrolipoyllysine + CO2 (R04225, EC 1.2.4.4). Catalysed by 2-oxoisovalerate dehydrogenase E1 component subunit alpha: pdhA.
- (S)-2-Methylbutanoyl-CoA <=> [Dihydrolipoyllysine-residue (2-methylpropanoyl)transferase] S-(2-methylbutanoyl)dihydrolipoyllysine. (S)-2-Methylbutanoyl-CoA + Enzyme N6-(dihydrolipoyl)lysine <=> CoA + [Dihydrolipoyllysine-residue (2-methylpropanoyl)transferase] S-(2-methylbutanoyl)dihydrolipoyllysine (R03174, EC 2.3.1.168). Catalysed by 2-oxoisovalerate dehydrogenase E2 component (dihydrolipoyl transacylase): IG195_12495.
- alpha-D-Glucose <=> D-Fructose (R00878, EC 5.3.1.5). Catalysed by xylose isomerase: xylA (IG195_10185).
- D-Fructose <=> D-Fructose 6-phosphate. ATP + D-Fructose <=> ADP + D-Fructose 6-phosphate (R00760, EC 2.7.1.4). Catalysed by fructokinase: IG195_07540, IG195_09130.
- D-Fructose 1-phosphate <=> Glycerone phosphate. D-Fructose 1-phosphate <=> Glycerone phosphate + D-Glyceraldehyde (R02568, EC 4.1.2.13). Catalysed by fructose-bisphosphate aldolase, class II: IG195_01500.
- D-Fructose <=> D-Fructose 1-phosphate. Protein N(pi)-phospho-L-histidine + D-Fructose <=> Protein histidine + D-Fructose 1-phosphate (R03232, EC 2.7.1.202). Catalysed by fructose PTS system EIIA component: IG195_13740; fructose PTS system EIIBC or EIIC component: IG195_06485.
- beta-D-Glucose <=> beta-D-Glucose 6-phosphate. ATP + beta-D-Glucose <=> ADP + beta-D-Glucose 6-phosphate (R01600, EC 2.7.1.2). Catalysed by glucokinase: IG195_01510.
- CTP <=> CMP. CTP + H2O <=> CMP + Diphosphate (R00515, EC 3.6.1.-). Catalysed by nucleoside triphosphate pyrophosphatase: maf (IG195_01745).
- CMP <=> Cytidine. CMP + H2O <=> Cytidine + Orthophosphate (R00511, EC 3.1.3.5). Catalysed by 5'-nucleotidase: IG195_05400.
- CDP <=> CMP. ATP + CMP <=> ADP + CDP (R00512, EC 2.7.4.25). Catalysed by CMP/dCMP kinase: cmk (IG195_00560).
- Cadaverine <=> 5-Aminopentanal. Cadaverine + H2O + Oxygen <=> 5-Aminopentanal + Ammonia + Hydrogen peroxide (R06740, EC 1.4.3.21). Catalysed by primary-amine oxidase: IG195_21260.
- L-Serine <=> 5,10-Methylenetetrahydromethanopterin. L-Serine + 5,6,7,8-Tetrahydromethanopterin <=> 5,10-Methylenetetrahydromethanopterin + Glycine + H2O (R09099, EC 2.1.2.1). Catalysed by glycine hydroxymethyltransferase: IG195_08925.
- Uroporphyrinogen I <=> Coproporphyrinogen I. Uroporphyrinogen I <=> Coproporphyrinogen I + 4 CO2 (R04972, EC 4.1.1.37). Catalysed by uroporphyrinogen decarboxylase: hemE.
- Heme <=> Heme O. Heme + H2O + trans,trans-Farnesyl diphosphate <=> Heme O + Diphosphate (R07411, EC 2.5.1.141). Catalysed by heme o synthase: IG195_17660.
- UMP <=> UTP. UTP + H2O <=> UMP + Diphosphate (R00662, EC 3.6.1.-). Catalysed by nucleoside triphosphate pyrophosphatase: maf.
- UMP <=> Uridine. UMP + H2O <=> Uridine + Orthophosphate (R00963, EC 3.1.3.5). Catalysed by 5'-nucleotidase: IG195_05400.
- UMP <=> Uracil. UMP + Diphosphate <=> Uracil + 5-Phospho-alpha-D-ribose 1-diphosphate (R00966, EC 2.4.2.9). Catalysed by uracil phosphoribosyltransferase: upp (IG195_04475); pyrimidine operon attenuation protein / uracil phosphoribosyltransferase: pyrR (IG195_16760).
- 2,4,6/3,5-Pentahydroxycyclohexanone <=> 3D-3,5/4-Trihydroxycyclohexane-1,2-dione. 2,4,6/3,5-Pentahydroxycyclohexanone <=> 3D-3,5/4-Trihydroxycyclohexane-1,2-dione + H2O (R02782, EC 4.2.1.44). Catalysed by inosose dehydratase: IG195_03310.
- 3D-3,5/4-Trihydroxycyclohexane-1,2-dione <=> 5-Deoxy-D-glucuronate. 3D-3,5/4-Trihydroxycyclohexane-1,2-dione + H2O <=> 5-Deoxy-D-glucuronate (R08603, EC 3.7.1.22). Catalysed by 3D-(3,5/4)-trihydroxycyclohexane-1,2-dione acylhydrolase (decyclizing): iolD (IG195_03320).
- Links Ubiquinol and Ubiquinone. 2 Ubiquinol + Oxygen + 4 H+ <=> 2 Ubiquinone + 2 H2O + 4 H+ (R11325, EC 7.1.1.7). Catalysed by cytochrome bd ubiquinol oxidase subunit II: cydB (IG195_00055).
- L-Homocysteine <=> L-Methionine. S-Methyl-L-methionine + L-Homocysteine <=> 2 L-Methionine (R11063, EC 2.1.1.10). Catalysed by homocysteine S-methyltransferase: mmuM (IG195_12670).
- Undecaprenyl-diphospho-N-acetylmuramoyl-L-alanyl-D-glutamyl-meso-2,6-diaminopimeloyl-D-alanyl-D-alanine <=> Undecaprenyl-diphospho-N-acetylmuramoyl-(N-acetylglucosamine)-L-alanyl-D-glutamyl-meso-2,6-diaminopimeloyl-D-alanyl-D-alanine. Undecaprenyl-diphospho-N-acetylmuramoyl-L-alanyl-D-glutamyl-meso-2,6-diaminopimeloyl-D-alanyl-D-alanine + UDP-N-acetyl-alpha-D-glucosamine <=> Undecaprenyl-diphospho-N-acetylmuramoyl-(N-acetylglucosamine)-L-alanyl-D-glutamyl-meso-2,6-diaminopimeloyl-D-alanyl-D-alanine + UDP (R05032, EC 2.4.1.227). Catalysed by UDP-N-acetylglucosamine--N-acetylmuramyl-(pentapeptide) pyrophosphoryl-undecaprenol N-acetylglucosamine transferase: murG (IG195_00285).
- Sucrose <=> D-Glucose + D-Fructose. Sucrose + H2O <=> D-Fructose + D-Glucose (R00801, EC 3.2.1.26). Catalysed by beta-fructofuranosidase: IG195_12560.
- alpha,alpha'-Trehalose 6-phosphate <=> alpha,alpha-Trehalose. alpha,alpha'-Trehalose 6-phosphate + H2O <=> alpha,alpha-Trehalose + Orthophosphate (R02778, EC 3.1.3.12). Catalysed by trehalose 6-phosphate phosphatase: otsB (IG195_04005).
- Cellobiose <=> D-Glucose. Cellobiose + H2O <=> 2 D-Glucose (R00306, EC 3.2.1.21). Catalysed by beta-glucosidase: IG195_05055.
- Cellodextrin <=> Cellobiose. Cellodextrin + (n-2) H2O <=> (n-2) D-Glucose + Cellobiose (R02887, EC 3.2.1.21). Catalysed by beta-glucosidase: IG195_05055.
- beta-D-Glucoside <=> D-Glucose. beta-D-Glucoside + H2O <=> D-Glucose + ROH (R03527, EC 3.2.1.21). Catalysed by beta-glucosidase: IG195_05055.
- 2,5-Dioxopentanoate <=> 2-Oxoglutarate. 2,5-Dioxopentanoate + NAD+ + H2O <=> 2-Oxoglutarate + NADH + H+ (R11768, EC 1.2.1.-). Catalysed by alpha-ketoglutaric semialdehyde dehydrogenase: IG195_03150.
- L-Arabinose <=> L-Ribulose (R01761, EC 5.3.1.4). Catalysed by L-arabinose isomerase: araA (IG195_10160).
- Nicotinate D-ribonucleotide <=> Deamino-NAD+. Deamino-NAD+ + H2O <=> AMP + Nicotinate D-ribonucleotide (R03004, EC 3.6.1.22). Catalysed by NAD+ diphosphatase: nudC (IG195_14360).
- Nicotinate D-ribonucleotide <=> Nicotinate D-ribonucleoside. Nicotinate D-ribonucleotide + H2O <=> Nicotinate D-ribonucleoside + Orthophosphate (R03346, EC 3.1.3.5). Catalysed by 5'-nucleotidase: IG195_05400.
- dGDP <=> dGTP. dGTP + Pyruvate <=> dGDP + Phosphoenolpyruvate (R01858, EC 2.7.1.40). Catalysed by pyruvate kinase: pyk.
- dGDP <=> dGMP. ATP + dGMP <=> ADP + dGDP (R02090, EC 2.7.4.8). Catalysed by guanylate kinase: gmk.
- dCDP <=> dCMP. ATP + dCMP <=> ADP + dCDP (R01665, EC 2.7.4.25). Catalysed by CMP/dCMP kinase: cmk.
- Links Enzyme N6-(lipoyl)lysine + 4-Methyl-2-oxopentanoate and [Dihydrolipoyllysine-residue (2-methylpropanoyl)transferase] S-(3-methylbutanoyl)dihydrolipoyllysine. 4-Methyl-2-oxopentanoate + Enzyme N6-(lipoyl)lysine <=> [Dihydrolipoyllysine-residue (2-methylpropanoyl)transferase] S-(3-methylbutanoyl)dihydrolipoyllysine + CO2 (R01702, EC 1.2.4.4). Catalysed by 2-oxoisovalerate dehydrogenase E1 component subunit alpha: pdhA.
- L-Alanine <=> Pyruvate. L-Alanine + NAD+ + H2O <=> Pyruvate + Ammonia + NADH + H+ (R00396, EC 1.4.1.1). Catalysed by alanine dehydrogenase: ald (IG195_09455), ald (IG195_15875), ald (IG195_22090).
- (S)-6-Hydroxynicotine <=> 5-(N-Methyl-4,5-dihydro-1H-pyrrol-2-yl)pyridin-2-ol. (S)-6-Hydroxynicotine + Oxygen <=> 5-(N-Methyl-4,5-dihydro-1H-pyrrol-2-yl)pyridin-2-ol + Hydrogen peroxide (R11048, EC 1.5.3.5). Catalysed by (S)-6-hydroxynicotine oxidase: IG195_19695.
- dTTP <=> dTMP. dTTP + H2O <=> dTMP + Diphosphate (R11323, EC 3.6.1.-). Catalysed by nucleoside triphosphate pyrophosphatase: maf.
- Thymidine <=> dTMP. dTMP + H2O <=> Thymidine + Orthophosphate (R01569, EC 3.1.3.5). Catalysed by 5'-nucleotidase: IG195_05400.
- (S)-Allantoin <=> (R)(-)-Allantoin (R03925, EC 5.1.99.3). Catalysed by allantoin racemase: IG195_20870.
- Urea <=> HCO3-. Urea + 2 H2O <=> HCO3- + 2 Ammonia (R13420, EC 3.5.1.5). Catalysed by urease subunit alpha: ureC (IG195_06835).
- ADP-glucose <=> alpha-Maltose 1-phosphate. ADP-glucose + D-Glucose 1-phosphate <=> ADP + alpha-Maltose 1-phosphate (R11530, EC 2.4.1.342). Catalysed by alpha-maltose-1-phosphate synthase: glgA (IG195_17475).
- Starch <=> Dextrin. Starch <=> Dextrin + Maltose (R02112, EC 3.2.1.1). Catalysed by maltose alpha-D-glucosyltransferase / alpha-amylase: treS (IG195_04075).
- Maltodextrin <=> Maltose. Maltodextrin + H2O <=> Maltose (R11262, EC 3.2.1.1). Catalysed by maltose alpha-D-glucosyltransferase / alpha-amylase: treS.
- Maltose <=> alpha,alpha-Trehalose (R01557, EC 5.4.99.16). Catalysed by maltose alpha-D-glucosyltransferase / alpha-amylase: treS.
- Naringenin <=> Naringenin 7-O-beta-D-glucoside. Naringenin 7-O-beta-D-glucoside + H2O <=> Naringenin + beta-D-Glucose (R13081, EC 3.2.1.21). Catalysed by beta-glucosidase: IG195_05055.
- Tyramine <=> 4-Hydroxyphenylacetaldehyde. Tyramine + H2O + Oxygen <=> 4-Hydroxyphenylacetaldehyde + Ammonia + Hydrogen peroxide (R02382, EC 1.4.3.21). Catalysed by primary-amine oxidase: IG195_21260.
- 1,3-Diaminopropane <=> 3-Aminopropanal. 1,3-Diaminopropane + Oxygen + H2O <=> 3-Aminopropanal + Ammonia + Hydrogen peroxide (R03139, EC 1.4.3.21). Catalysed by primary-amine oxidase: IG195_21260.
- (S)-4-Hydroxymandelonitrile <=> Dhurrin. Dhurrin + H2O <=> (S)-4-Hydroxymandelonitrile + beta-D-Glucose (R10035, EC 3.2.1.21). Catalysed by beta-glucosidase: IG195_05055.
- 2-Hydroxyhepta-2,4-dienedioate <=> 2,4-Dihydroxyhept-2-enedioate. 2-Hydroxyhepta-2,4-dienedioate + H2O <=> 2,4-Dihydroxyhept-2-enedioate (R06897, EC 4.2.1.-). Catalysed by 2-oxo-hept-3-ene-1,7-dioate hydratase: hpaH (IG195_06310), hpaH (IG195_18025).
- 2-Oxohept-3-enedioate <=> 2,4-Dihydroxyhept-2-enedioate. 2-Oxohept-3-enedioate + H2O <=> 2,4-Dihydroxyhept-2-enedioate (R04132, EC 4.2.1.-). Catalysed by 2-oxo-hept-3-ene-1,7-dioate hydratase: hpaH.
- L-Ribulose 5-phosphate <=> L-Ribulose. ATP + L-Ribulose <=> ADP + L-Ribulose 5-phosphate (R02439, EC 2.7.1.16). Catalysed by L-ribulokinase: araB.
- Formaldehyde <=> Formate. Formaldehyde + NAD+ + H2O <=> Formate + NADH + H+ (R00604, EC 1.2.1.46). Catalysed by glutathione-independent formaldehyde dehydrogenase: fdhA (IG195_05705).
- S-(Hydroxymethyl)glutathione <=> S-Formylglutathione. S-(Hydroxymethyl)glutathione + NAD+ <=> S-Formylglutathione + NADH + H+ (R06983, EC 1.1.1.284). Catalysed by S-(hydroxymethyl)glutathione dehydrogenase / alcohol dehydrogenase: IG195_15795.
- Dopamine <=> 3,4-Dihydroxyphenylacetaldehyde. Dopamine + H2O + Oxygen <=> 3,4-Dihydroxyphenylacetaldehyde + Ammonia + Hydrogen peroxide (R04300, EC 1.4.3.21). Catalysed by primary-amine oxidase: IG195_21260.
- Propanoate <=> Propanoyl-CoA. ATP + Propanoate + CoA <=> AMP + Diphosphate + Propanoyl-CoA (R00925, EC 6.2.1.1). Catalysed by acetyl-CoA synthetase: IG195_05540.
- Glycerone <=> Glycerone phosphate. Phosphoenolpyruvate + Glycerone <=> Pyruvate + Glycerone phosphate (R01012, EC 2.7.1.121). Catalysed by phosphoenolpyruvate---glycerone phosphotransferase subunit DhaK: dhaK (IG195_07070), dhaK (IG195_08460); phosphoenolpyruvate---glycerone phosphotransferase subunit DhaL: dhaL (IG195_07065), dhaL (IG195_08465); phosphoenolpyruvate---glycerone phosphotransferase subunit DhaM: dhaM (IG195_07060).
- N-Carbamoylputrescine <=> Putrescine. N-Carbamoylputrescine + H2O <=> Putrescine + CO2 + Ammonia (R01152, EC 3.5.1.53). Catalysed by N-carbamoylputrescine amidase: IG195_03880.
- N-Methylputrescine <=> 1-Methylpyrrolinium. N-Methylputrescine + Oxygen + H+ <=> 1-Methylpyrrolinium + Hydrogen peroxide + Ammonia (R04027, EC 1.4.3.21). Catalysed by primary-amine oxidase: IG195_21260.
- 3,4-Dihydroxymandelaldehyde <=> 3,4-Dihydroxyphenylethyleneglycol. 3,4-Dihydroxyphenylethyleneglycol + NAD+ <=> 3,4-Dihydroxymandelaldehyde + NADH + H+ (R04880, EC 1.1.1.1). Catalysed by S-(hydroxymethyl)glutathione dehydrogenase / alcohol dehydrogenase: IG195_15795; alcohol dehydrogenase, propanol-preferring: IG195_18590.
- Creatine <=> Sarcosine. Creatine + H2O <=> Sarcosine + Urea (R01566, EC 3.5.3.3). Catalysed by creatinase: IG195_09685.
- D-Galactose <=> D-Tagatose (R13545, EC 5.3.1.4). Catalysed by L-arabinose isomerase: araA.
- Raffinose <=> Melibiose. Raffinose + H2O <=> Melibiose + D-Fructose (R02410, EC 3.2.1.26). Catalysed by beta-fructofuranosidase: IG195_12560.
- Stachyose <=> D-Gal alpha 1->6D-Gal alpha 1->6D-Glucose. Stachyose + H2O <=> D-Gal alpha 1->6D-Gal alpha 1->6D-Glucose + D-Fructose (R03635, EC 3.2.1.26). Catalysed by beta-fructofuranosidase: IG195_12560.
- sn-Glycerol 3-phosphate <=> Glycerol. ATP + Glycerol <=> ADP + sn-Glycerol 3-phosphate (R00847, EC 2.7.1.30). Catalysed by glycerol kinase: glpK (IG195_10740), glpK (IG195_16860).
- N-Acetyl-D-glucosamine 6-phosphate <=> N-Acetylmuramic acid 6-phosphate. (R)-Lactate + N-Acetyl-D-glucosamine 6-phosphate <=> N-Acetylmuramic acid 6-phosphate + H2O (R08555, EC 4.2.1.126). Catalysed by N-acetylmuramic acid 6-phosphate etherase: murQ (IG195_02635).
- CDP-diacylglycerol <=> Phosphatidylglycerophosphate. CDP-diacylglycerol + sn-Glycerol 3-phosphate <=> CMP + Phosphatidylglycerophosphate (R01801, EC 2.7.8.5). Catalysed by CDP-diacylglycerol---glycerol-3-phosphate 3-phosphatidyltransferase: pgsA (IG195_00940).
- Cardiolipin <=> Phosphatidylglycerol. 2 Phosphatidylglycerol <=> Cardiolipin + Glycerol (R07390, EC 2.7.8.-). Catalysed by cardiolipin synthase A/B: cls (IG195_10430).
- D-Glucose 6-phosphate <=> D-Glucose. ATP + D-Glucose <=> ADP + D-Glucose 6-phosphate (R00299, EC 2.7.1.2). Catalysed by glucokinase: IG195_01510.
- D-Glucose 6-phosphate <=> D-Fructose 6-phosphate (R00771, EC 5.3.1.9). Catalysed by glucose-6-phosphate isomerase: IG195_17675.
- D-Ornithine <=> D-Arginine. D-Arginine + H2O <=> D-Ornithine + Urea (R02458, EC 3.5.3.10). Catalysed by guanidinobutyrase / D-arginase: speB (IG195_03225).
- Glutathione <=> Cys-Gly. Glutathione + H2O <=> Cys-Gly + L-Glutamate (R00494, EC 3.4.19.13). Catalysed by gamma-glutamyltranspeptidase / glutathione hydrolase: ggt (IG195_11300).
- Cys-Gly <=> Glycine + L-Cysteine. Cys-Gly + H2O <=> L-Cysteine + Glycine (R00899, EC 3.4.11.2). Catalysed by aminopeptidase N: pepN (IG195_16215), pepN (IG195_17505).
- Glutathione <=> (5-L-Glutamyl)-L-amino acid. Glutathione + L-Amino acid <=> Cys-Gly + (5-L-Glutamyl)-L-amino acid (R01262, EC 2.3.2.2). Catalysed by gamma-glutamyltranspeptidase / glutathione hydrolase: ggt.
- R-S-Glutathione <=> R-S-Cysteinylglycine. R-S-Glutathione + H2O <=> R-S-Cysteinylglycine + L-Glutamate (R03916, EC 2.3.2.2). Catalysed by gamma-glutamyltranspeptidase / glutathione hydrolase: ggt.
- R-S-Cysteinylglycine <=> S-Substituted L-cysteine. R-S-Cysteinylglycine + H2O <=> S-Substituted L-cysteine + Glycine (R04951, EC 3.4.11.2). Catalysed by aminopeptidase N: pepN.
- ITP <=> IMP. ITP + H2O <=> IMP + Diphosphate (R00720, EC 3.6.1.66). Catalysed by XTP/dITP diphosphohydrolase: rdgB.
- ITP <=> IDP. ATP + IDP <=> ADP + ITP (R00722, EC 2.7.4.6). Catalysed by nucleoside-diphosphate kinase: ndk.
- Ethanol <=> Acetaldehyde. Ethanol + NAD+ <=> Acetaldehyde + NADH + H+ (R00754, EC 1.1.1.1). Catalysed by S-(hydroxymethyl)glutathione dehydrogenase / alcohol dehydrogenase: IG195_15795; alcohol dehydrogenase, propanol-preferring: IG195_18590.
- Dolichyl phosphate D-mannose <=> GDP-mannose + Dolichyl phosphate. GDP-mannose + Dolichyl phosphate <=> GDP + Dolichyl phosphate D-mannose (R01009, EC 2.4.1.83). Catalysed by dolichol-phosphate mannosyltransferase: IG195_17230.
- D-Xylose <=> D-Xylulose (R01432, EC 5.3.1.5). Catalysed by xylose isomerase: xylA.
- Deoxycytidine <=> dCMP. dCMP + H2O <=> Deoxycytidine + Orthophosphate (R01664, EC 3.1.3.5). Catalysed by 5'-nucleotidase: IG195_05400.
- Nicotinamide-beta-riboside <=> Nicotinamide D-ribonucleotide. Nicotinamide D-ribonucleotide + H2O <=> Nicotinamide-beta-riboside + Orthophosphate (R02323, EC 3.1.3.5). Catalysed by 5'-nucleotidase: IG195_05400.
- Nicotinamide D-ribonucleotide <=> NAD+. NAD+ + H2O <=> AMP + Nicotinamide D-ribonucleotide (R00103, EC 3.6.1.22). Catalysed by NAD+ diphosphatase: nudC.
- L-Rhamnose <=> L-Rhamnulose (R02437, EC 5.3.1.14). Catalysed by L-rhamnose isomerase / sugar isomerase: rhaI (IG195_10140).
- Deoxyuridine <=> dUMP. dUMP + H2O <=> Deoxyuridine + Orthophosphate (R02102, EC 3.1.3.5). Catalysed by 5'-nucleotidase: IG195_05400.
- beta-D-Fructose 6-phosphate <=> alpha-D-Glucose 6-phosphate. alpha-D-Glucose 6-phosphate <=> beta-D-Fructose 6-phosphate (R02740, EC 5.3.1.9). Catalysed by glucose-6-phosphate isomerase: IG195_17675.
- 2-Deoxy-D-ribose 5-phosphate <=> D-Glyceraldehyde 3-phosphate. 2-Deoxy-D-ribose 5-phosphate <=> D-Glyceraldehyde 3-phosphate + Acetaldehyde (R01066, EC 4.1.2.4). Catalysed by deoxyribose-phosphate aldolase: deoC (IG195_01895).
- MurAc(oyl-L-Ala-D-gamma-Glu-L-Lys-D-Ala-D-Ala)-diphospho-undecaprenol <=> Undecaprenyl-diphospho-N-acetylmuramoyl-(N-acetylglucosamine)-L-alanyl-gamma-D-glutamyl-L-lysyl-D-alanyl-D-alanine. MurAc(oyl-L-Ala-D-gamma-Glu-L-Lys-D-Ala-D-Ala)-diphospho-undecaprenol + UDP-N-acetyl-alpha-D-glucosamine <=> Undecaprenyl-diphospho-N-acetylmuramoyl-(N-acetylglucosamine)-L-alanyl-gamma-D-glutamyl-L-lysyl-D-alanyl-D-alanine + UDP (R05662, EC 2.4.1.227). Catalysed by UDP-N-acetylglucosamine--N-acetylmuramyl-(pentapeptide) pyrophosphoryl-undecaprenol N-acetylglucosamine transferase: murG.
- XTP <=> Xanthosine 5'-phosphate. XTP + H2O <=> Xanthosine 5'-phosphate + Diphosphate (R02720, EC 3.6.1.66). Catalysed by XTP/dITP diphosphohydrolase: rdgB.
- 2-Carboxy-2,5-dihydro-5-oxofuran-2-acetate <=> 3-Carboxy-cis,cis-muconate (R03307, EC 5.5.1.2). Catalysed by 3-carboxy-cis,cis-muconate cycloisomerase: IG195_08710.
- 3-Carboxy-cis,cis-muconate <=> 3,4-Dihydroxybenzoate. 3,4-Dihydroxybenzoate + Oxygen <=> 3-Carboxy-cis,cis-muconate (R01631, EC 1.13.11.3). Catalysed by protocatechuate 3,4-dioxygenase, alpha subunit: pcaG (IG195_08705); protocatechuate 3,4-dioxygenase, beta subunit: pcaH (IG195_08700).
- Carbamate <=> Carbamoyl phosphate. ATP + Carbamate <=> ADP + Carbamoyl phosphate (R01395, EC 2.7.2.2, 6.3.5.5). Catalysed by carbamate kinase: arcC; carbamoyl-phosphate synthase large subunit: carB; carbamoyl-phosphate synthase small subunit: carA.
- Aminoacetone <=> Methylglyoxal. Aminoacetone + H2O + Oxygen <=> Methylglyoxal + Ammonia + Hydrogen peroxide (R02529, EC 1.4.3.21). Catalysed by primary-amine oxidase: IG195_21260.
- Glutaminyl-tRNA <=> L-Glutamyl-tRNA(Gln). Glutaminyl-tRNA + L-Glutamate + Orthophosphate + ADP <=> L-Glutamyl-tRNA(Gln) + L-Glutamine + ATP + H2O (R03905, EC 6.3.5.7). Catalysed by aspartyl-tRNA(Asn)/glutamyl-tRNA(Gln) amidotransferase subunit A: gatA (IG195_01575); aspartyl-tRNA(Asn)/glutamyl-tRNA(Gln) amidotransferase subunit B: gatB (IG195_01570); aspartyl-tRNA(Asn)/glutamyl-tRNA(Gln) amidotransferase subunit C: gatC (IG195_01580).
- Selenohomocysteine <=> L-Selenomethionine. Selenohomocysteine + 5-Methyltetrahydropteroyltri-L-glutamate <=> L-Selenomethionine + Tetrahydropteroyltri-L-glutamate (R09365, EC 2.1.1.13). Catalysed by 5-methyltetrahydrofolate--homocysteine methyltransferase: metH.
- trans-3-Chloroallyl aldehyde <=> trans-3-Chloro-2-propene-1-ol. trans-3-Chloro-2-propene-1-ol + NAD+ <=> trans-3-Chloroallyl aldehyde + NADH + H+ (R05233, EC 1.1.1.1). Catalysed by S-(hydroxymethyl)glutathione dehydrogenase / alcohol dehydrogenase: IG195_15795; alcohol dehydrogenase, propanol-preferring: IG195_18590.
- cis-3-Chloroallyl aldehyde <=> cis-3-Chloro-2-propene-1-ol. cis-3-Chloro-2-propene-1-ol + NAD+ <=> cis-3-Chloroallyl aldehyde + NADH + H+ (R05234, EC 1.1.1.1). Catalysed by S-(hydroxymethyl)glutathione dehydrogenase / alcohol dehydrogenase: IG195_15795; alcohol dehydrogenase, propanol-preferring: IG195_18590.
- N-Isopropylammelide <=> Cyanuric acid. N-Isopropylammelide + H2O <=> Cyanuric acid + Isopropylamine (R05560, EC 3.5.4.42). Catalysed by N-isopropylammelide isopropylaminohydrolase: atzC (IG195_21295).
- Linamarin <=> Acetone cyanohydrin. Linamarin + H2O <=> Acetone cyanohydrin + beta-D-Glucose (R10040, EC 3.2.1.21). Catalysed by beta-glucosidase: IG195_05055.
- Daidzin <=> Daidzein. Daidzin + H2O <=> Daidzein + beta-D-Glucose (R13051, EC 3.2.1.21). Catalysed by beta-glucosidase: IG195_05055.

Other genes on the map:
- atpB (IG195_15045): F-type H+-transporting ATPase subunit a [K02108]
- atpE (IG195_15050): F-type H+-transporting ATPase subunit c [K02110]
- atpE (IG195_19360): F-type H+-transporting ATPase subunit c [K02110]
- atpE (IG195_20785): F-type H+-transporting ATPase subunit c [K02110]
- atpD (IG195_15075): F-type H+/Na+-transporting ATPase subunit beta [K02112; EC 7.1.2.2, 7.2.2.1]
- IG195_15080: F0F1 ATP synthase subunit epsilon [K02114]
- IG195_15070: F0F1 ATP synthase subunit gamma [K02115]
- ctaD (IG195_17025): cytochrome c oxidase subunit I [K02274; EC 7.1.1.9]
- coxB (IG195_17020): cytochrome c oxidase subunit II [K02275; EC 7.1.1.9]
- IG195_07670: penicillin-binding protein 2 [K05364]

Modules complete in this genome:
- Valine/isoleucine biosynthesis, pyruvate => valine / 2-oxobutanoate => isoleucine (M00019)
- Cysteine biosynthesis, serine => cysteine (M00021)
- Shikimate pathway, phosphoenolpyruvate + erythrose-4P => chorismate (M00022)
- Histidine biosynthesis, PRPP => histidine (M00026)
- Ornithine biosynthesis, glutamate => ornithine (M00028)
- De novo purine biosynthesis, PRPP + glutamine => IMP (M00048)
- Adenine ribonucleotide biosynthesis, IMP => ADP,ATP (M00049)
- Deoxyribonucleotide biosynthesis, ADP/GDP/CDP/UDP => dATP/dGTP/dCTP/dUTP (M00053)
- beta-Oxidation, acyl-CoA synthesis (M00086)
- Formaldehyde assimilation, ribulose monophosphate pathway (M00345)
- Histidine degradation, histidine => N-formiminoglutamate => glutamate (M00045)
- Succinate dehydrogenase, prokaryotes (M00149)
- Citrate cycle, first carbon oxidation, oxaloacetate => 2-oxoglutarate (M00010)
- Citrate cycle, second carbon oxidation, 2-oxoglutarate => oxaloacetate (M00011)
- Glycolysis, core module involving three-carbon compounds (M00002)
- Gluconeogenesis, oxaloacetate => fructose-6P (M00003)
- Glycolysis (Embden-Meyerhof pathway), glucose => pyruvate (M00001)
- Pentose phosphate pathway, non-oxidative phase, fructose-6P => ribose-5P (M00007)
- Lysine biosynthesis, succinyl-DAP pathway, aspartate => lysine (M00016)
- Coenzyme A biosynthesis, pantothenate => CoA (M00120)
- C5 isoprenoid biosynthesis, non-mevalonate pathway (M00096)
- Cytochrome c oxidase, prokaryotes (M00155)
- UDP-Glc biosynthesis, Glc => UDP-Glc (M00549)
- Glycine cleavage system (M00621)
- Galactose degradation, Leloir pathway, galactose => alpha-D-glucose-1P (M00632)
- UDP-Gal biosynthesis, Gal => UDP-Gal (M00554)
- Isoleucine biosynthesis, threonine => 2-oxobutanoate => isoleucine (M00570)
- F-type ATPase, prokaryotes and chloroplasts (M00157)
- Phosphate acetyltransferase-acetate kinase pathway, acetyl-CoA => acetate (M00579)
- Leucine biosynthesis, 2-oxoisovalerate => 2-oxoisocaproate (M00432)
- Pyruvate oxidation, pyruvate => acetyl-CoA (M00307)
- Nicotine degradation, pyridine pathway, nicotine => 2,6-dihydroxypyridine/succinate semialdehyde (M00810)
- dTDP-L-Rha biosynthesis, Glc-1P => dTDP-L-Rha (M00793)
- Lipoic acid biosynthesis, plants and bacteria, octanoyl-ACP => dihydrolipoyl-E2/H (M00881)
- Pyrimidine deoxyribonucleotide biosynthesis, UDP => dTTP (M00938)
- Betaine degradation, bacteria, betaine => pyruvate (M00975)
- UDP-GlcNAc biosynthesis, prokaryotes, Fru-6P => UDP-GlcNAc (M00909)
- Pyridoxal phosphate biosynthesis, R5P + glyceraldehyde-3P + glutamine => pyridoxal-P (M00916)
- UDP-MurNAc biosynthesis, Fru-6P => UDP-MurNAc (M00995)
- UDP-ManNAcA biosynthesis, UDP-GlcNAc => UDP-ManNAcA (M01014)
- UDP-Galf biosynthesis, UDP-Glc => UDP-Galf (M01004)
- Methylcitrate cycle (M00982)
- GDP-Man biosynthesis, Fru-6P => GDP-Man (M01000)
